AGORA 1.03 Ruminococcus gauvreauii DSM 19829: Unassigned
Organism: Ruminococcus gauvreauii DSM 19829
5 reactions and 10 genes.

1. Oxaloacetate Decarboxylase, EC 1.1.1.38, 1.1.1.40, 4.1.1.3
   H+ + Oxaloacetate => CO2 + pyruvate  (cytosol)
   Genes: g.207264.CDS.1954 or g.207264.CDS.1017

2. D-Glyceraldehyde:NAD+ Oxidoreductase Ec:1.2.1.3
   D-Glyceraldehyde + H2O + NAD+ <=> D-glycerate + 2 H+ + NADH  (cytosol)
   Genes: g.207264.CDS.1803 or g.207264.CDS.926 or g.207264.CDS.3662 or g.207264.CDS.2442 or g.207264.CDS.2054 or g.207264.CDS.2305

3. ATP:(R)-Glycerate 3-Phosphotransferase Ec:2.7.1.31
   ATP + D-glycerate => 3-Phospho-D-glycerate + ADP + H+  (cytosol)
   Genes: g.207264.CDS.1302

4. Isocitrate:NADP+ Oxidoreductase (Decarboxylating) Ec:1.1.1.42
   Isocitrate + NADP+ <=> oxalatosuccinate(3-) + H+ + NADPH  (cytosol)
   Genes: g.207264.CDS.676

5. Oxalosuccinate:NADP+ Oxidoreductase (Decarboxylating) Ec:1.1.1.42
   oxalatosuccinate(3-) + H+ => 2-Oxoglutarate + CO2  (cytosol)
   Genes: g.207264.CDS.676

Genes: g.207264.CDS.1954, g.207264.CDS.1017, g.207264.CDS.676, g.207264.CDS.1302, g.207264.CDS.1803, g.207264.CDS.926, g.207264.CDS.3662, g.207264.CDS.2442, g.207264.CDS.2054, g.207264.CDS.2305